Cardiolipin Biosynthesis CL(14:1(9Z)/15:1(9Z)/15:1(11Z)/24:0) (SMP0010054, PW010912)

Organism: Saccharomyces cerevisiae
Category: Metabolite Pathway / Metabolic

Description
The biosynthesis of cardiolipin (CL) begins in the endoplasmic reticulum. Glycerone phosphate interacts with an NADPH resulting in the release of NADP and glycerol 3-phosphate. Glycerol 3-phosphate reacts with glycerol-3-phosphate O-acyltransferase resulting in the release of 1-acyl-sn-glycerol 3-phosphate (lysophosphatidic acid or LysoPA). The resulting compound reacts with an acyl-CoA via lysophosphatidate acyltransferase, resulting in the release of a phosphatidic acid (PA or 1,2-diacyl-sn-glycerol 3-phosphate). Phosphatidic acid is transported to the mitochondrial outer membrane. Once in, it gets transported into the mitochondrial inner membrane. The phosphatidic acid reacts with cytidine triphosphate through a phosphatidate cytidyltransferase resulting in the release of a CDP-diacylglycerol (CDP-DG). The resulting compound reacts with a glycerol 3-phosphate through a CDP-diacylglycerol-glycerol-3-phosphate 3-phosphatidyltransferase resulting in the release of cytidine monophosphate and phosphatidylglycerophosphate (PGP). PGP reacts with phosphatidylglycerophosphatase GEP4 resulting in the release of phosphatidylglycerol (PG). PG reacts with a CDP-DG through a cardiolipin synthase resulting in the release of CL and cytidine monophosphate. Cardiolipin remodelling begins with the removal of an acyl chain to form 1-monolysocardiolipin (1-MLCL) via the lipase Cld1p. This is followed by the enzyme Taz1p transferring an acyl chain from a phospholipid (e.g. phosphatidylcholine) to reform cardiolipin.

Reactions and transport
1. Hydrogen Ion + Glycerone phosphate + NADPH => NADP + Glycerol 3-phosphate
2. (2E)-Hexadecenoyl-CoA + Glycerol 3-phosphate => Coenzyme A + 1-palmitoylglycerol 3-phosphate; enzyme: Glycerol-3-phosphate O-acyltransferase (GPT2, SCT1)
3. Palmityl-CoA + 1-palmitoylglycerol 3-phosphate => Coenzyme A + PA(14:1(9Z)/15:1(9Z)); enzyme: oleoyl-CoA: lysophosphatidate acyltransferase (LOA1, ALE1, TGL4, SLC1, TGL5)
4. Transport: PA(14:1(9Z)/15:1(9Z)) [Mitochondrial Outer Membrane] => PA(14:1(9Z)/15:1(9Z)) [Inner Membrane]; transporter: Ups1/Mdm35p heterodimer (UPS1, MDM35)
5. Transport: PA(14:1(9Z)/15:1(9Z)) [Endoplasmic Reticulum] => PA(14:1(9Z)/15:1(9Z)) [Mitochondrial Outer Membrane]; transporter: ERMES COMPLEX (MMM1, MDM12, MDM10, MDM34)
6. Cytidine triphosphate + PA(14:1(9Z)/15:1(9Z)) + Hydrogen Ion => Pyrophosphate + CDP-DG(14:1(9Z)/15:1(9Z)); enzyme: Phosphatidate cytidylyltransferase (CDS1, TAM41); EC 2.7.7.41
7. Glycerol 3-phosphate + CDP-DG(14:1(9Z)/15:1(9Z)) => Cytidine monophosphate + PGP(16:0/16:0) + Hydrogen Ion; enzyme: CDP-diacylglycerol--glycerol-3-phosphate 3-phosphatidyltransferase (PGS1); EC 2.7.8.5
8. Water + PGP(16:0/16:0) => PG(16:0/16:0) + Phosphate; enzyme: Phosphatidylglycerophosphatase GEP4, mitochondrial (GEP4); EC 3.1.3.27
9. PG(16:0/16:0) + CDP-DG(15:1(11Z)/24:0) => Cytidine monophosphate + Hydrogen Ion + CL(14:1(9Z)/15:1(9Z)/15:1(11Z)/24:0); enzyme: Cardiolipin synthase (CMP-forming) (CRD1); EC 2.7.8.41
10. CL(14:1(9Z)/15:1(9Z)/15:1(11Z)/24:0) => CL(14:1(9Z)/15:1(9Z)/15:1(11Z)/24:0) (the change is not specified)
11. CL(14:1(9Z)/15:1(9Z)/15:1(11Z)/24:0) => 1-MLCL(0:0/16:0/16:0/16:0); enzyme: lipase Cldp1 (CENPK1137D_3078)
12. 1-MLCL(0:0/16:0/16:0/16:0) => 2-MLCL(16:0/16:0/16:0/0:0)
13. 2-MLCL(16:0/16:0/16:0/0:0) => 2-MLCL(16:0/16:0/16:0/0:0) (the change is not specified)
14. 2-MLCL(16:0/16:0/16:0/0:0) => CL(14:1(9Z)/15:1(9Z)/15:1(11Z)/24:0); enzyme: transacylase Taz1p (CENPK1137D_1833)

Proteins
Glycerol-3-phosphate O-acyltransferase 2 (GPT2, P36148); Glycerol-3-phosphate O-acyltransferase 1 (SCT1, P32784); acyl-CoA:lyso-phospholipid acyltransferase (ALE1, Q08548); Probable 1-acyl-sn-glycerol-3-phosphate acyltransferase (SLC1, P33333); Lipase 4 (TGL4, P36165); Lysophosphatidic acid:oleoyl-CoA acyltransferase 1 (LOA1, Q06508); Lipase 5 (TGL5, Q12043); CDP-diacylglycerol--glycerol-3-phosphate 3-phosphatidyltransferase (PGS1, P25578); Phosphatidate cytidylyltransferase, mitochondrial (TAM41, P53230); Phosphatidylglycerophosphatase GEP4, mitochondrial (GEP4, P38812); Protein UPS1, mitochondrial (UPS1, Q05776); Mitochondrial distribution and morphology protein 34 (MDM34, P53083); Phosphatidate cytidylyltransferase (CDS1, P38221); Mitochondrial distribution and morphology protein 35 (MDM35, O60200); Maintenance of mitochondrial morphology protein 1 (MMM1, P41800); Mitochondrial distribution and morphology protein 10 (MDM10, P18409); Mitochondrial distribution and morphology protein 12 (MDM12, Q92328); Cardiolipin synthase (CMP-forming) (CRD1, Q07560); lipase Cldp1 (CENPK1137D_3078, N1P9W4); transacylase Taz1p (CENPK1137D_1833, N1NWI7)

Metabolites
(2E)-Hexadecenoyl-CoA; 1-MLCL(0:0/16:0/16:0/16:0); 1-palmitoylglycerol 3-phosphate; 2-MLCL(16:0/16:0/16:0/0:0); CDP-DG(14:1(9Z)/15:1(9Z)); CDP-DG(15:1(11Z)/24:0); CL(14:1(9Z)/15:1(9Z)/15:1(11Z)/24:0); Coenzyme A; Cytidine monophosphate; Cytidine triphosphate; Glycerol 3-phosphate; Glycerone phosphate; Hydrogen Ion; NADP; NADPH; PA(14:1(9Z)/15:1(9Z)); PG(16:0/16:0); PGP(16:0/16:0); Palmityl-CoA; Phosphate; Pyrophosphate; Water

References
PMID 8196651, PMID 7961476, PMID 15210723, PMID 7476212, PMID 8789261, PMID 9169874, PMID 11544256, PMID 8196765, PMID 24374639, PMID 7608137, PMID 1332308, PMID 8972579, PMID 8203164